One subsystem of bh_ungapfilled_model (hariszaf/metabolic_toy_model), a genome-scale metabolic model of an organism or community that the file does not name: 7 reactions and 6 genes.
The model file names no subsystems; reactions are grouped by the subsystem or pathway that their identifiers have in BiGG, VMH, KEGG or MetaCyc, so a group may be only a fragment of its pathway.

reaction | equation | compartment | EC | gene rule | PMID
adenylyltransferase and sulfurtransferase MOCS3 | PPi + Carboxyadenylated-MPT-synthases → ATP + MPT-Synthases [c] [c0] | cytosol | 2.7.7.80 | fig.6666666.990220.peg.1852 | -
thiocarboxylated molybdopterin synthase:cyclic pyranopterin monophosphate sulfurtransferase | Molybdopterin + 2 MPT-Synthases [c] [c0] → H2O + 8-amino-2,12,12-trihydroxy-4,4a,5a,6,9,10,11,11a,12,12a-decahydro-[1,3,2]dioxaphosphinino[4',5':5,6]pyrano[3,2-g]pteridine 2-oxide + 2 Thiocarboxylated-MPT-synthases | cytosol | 2.8.1.12 | fig.6666666.990220.peg.4254 | -
rxn41896_c0 | H2O + 8-amino-2,12,12-trihydroxy-4,4a,5a,6,9,10,11,11a,12,12a-decahydro-[1,3,2]dioxaphosphinino[4',5':5,6]pyrano[3,2-g]pteridine 2-oxide + 2 Thiocarboxylated-MPT-synthases ⇌ 4 H+ + Molybdopterin + 2 C-terminal Gly-Gly residue | cytosol | 2.8.1.12 | fig.6666666.990220.peg.4254 | -
ATP:molybdopterin adenylyltransferase | ATP + Molybdopterin ⇌ PPi + 5'-O-{[({[(5aR,8R,9aR)-2-amino-4-oxo-6-sulfanyl-7-sulfido-3,5,5a,8,9a,10-hexahydro-4H-pyrano[3,2-g]pteridin-8-yl]methoxy}phosphinato)oxy]phosphinato}adenosine | cytosol | 2.7.7.75 | fig.6666666.990220.peg.3547 | -
adenylyl-molybdopterin:molybdate molybdate transferase (AMP-forming) | H+ + Molybdate + 5'-O-{[({[(5aR,8R,9aR)-2-amino-4-oxo-6-sulfanyl-7-sulfido-3,5,5a,8,9a,10-hexahydro-4H-pyrano[3,2-g]pteridin-8-yl]methoxy}phosphinato)oxy]phosphinato}adenosine → H2O + AMP + Mo-molybdopterin | cytosol | 2.10.1.1 | fig.6666666.990220.peg.1851 | -
rxn45996_c0 | H2O + (8S)-3',8-cyclo-7,8-dihydroguanosine 5'-triphosphate ⇌ PPi + 8-amino-2,12,12-trihydroxy-4,4a,5a,6,9,10,11,11a,12,12a-decahydro-[1,3,2]dioxaphosphinino[4',5':5,6]pyrano[3,2-g]pteridine 2-oxide | cytosol | 4.6.1.17 | fig.6666666.990220.peg.4252 | -
rxn45425_c0 | S-Adenosyl-L-methionine + GTP + A(H2) ⇌ L-Methionine + H+ + 5'-Deoxyadenosine + an oxidized electron carrier + (8S)-3',8-cyclo-7,8-dihydroguanosine 5'-triphosphate | cytosol | 4.1.99.22 | fig.6666666.990220.peg.4250 | -

Subsystem: molybdenum cofactor biosynthesis